KBase model GCF_001908775.1: Inorganic Ion Transport and Metabolism
Organism: Xanthomonas hortorum pv. gardneri
13 reactions and 16 genes.
The model file names no subsystems; reactions are grouped by the subsystem or pathway that their identifiers have in BiGG, VMH, KEGG or MetaCyc, so a group may be only a fragment of its pathway.

- H+ [extracellular space] + Nitrite [extracellular space] <=> H+ [cytosol] + Nitrite [cytosol]. nitrite transport in via proton symport, reversible, encoded by BI317_RS12615.
- H2O [cytosol] + ATP [cytosol] + Cd2+ [cytosol] => ADP [cytosol] + Phosphate [cytosol] + H+ [cytosol] + Cd2+ [extracellular space]. Cadmium-translocating P-type ATPase (EC 3.6.3.3, 3.6.3.46, 3.A.3.-.-), encoded by BI317_RS24540.
- O2 + FMNH2 + Sulfoacetate => H2O + Glyoxalate + FMN + H+ + Sulfite in the cytosol. FMNH2-dependent monooxygenase (sulfoacetate), encoded by BI317_RS05125.
- H2O [cytosol] + ATP [cytosol] + Fe2+ [extracellular space] => ADP [cytosol] + Phosphate [cytosol] + H+ [cytosol] + Fe2+ [cytosol]. iron (II) transport via ABC system, encoded by BI317_RS13470.
- H2O [cytosol] + ATP [cytosol] + Phosphate [extracellular space] <=> ADP [cytosol] + 2 Phosphate [cytosol] + H+ [cytosol]. phosphate-transporting ATPase (EC 3.6.3.27, 3.A.1.7.-, 7.3.2.1), encoded by BI317_RS15345 and BI317_RS15360 and BI317_RS15340 and BI317_RS15355 and BI317_RS15350.
- H2O [cytosol] + ATP [cytosol] + K+ [extracellular space] => ADP [cytosol] + Phosphate [cytosol] + H+ [cytosol] + K+ [cytosol]. K(+)-importing ATPase (EC 3.6.3.10, 3.6.3.12, 7.2.2.d), encoded by BI317_RS04625 or BI317_RS04620 or BI317_RS04630.
- O2 + Taurine + FMNH2 => H2O + FMN + H+ + Sulfite + Aminoacetaldehyde in the cytosol. FMN-dependent monooxygenase (taurine) (EC 1.14.14.5), encoded by BI317_RS05125.
- H2O [cytosol] + ATP [cytosol] + Sulfate [extracellular space] => ADP [cytosol] + Phosphate [cytosol] + Sulfate [cytosol] + H+ [cytosol]. sulfate-transporting ATPase (EC 3.6.3.25), encoded by BI317_RS05895 and BI317_RS05885 and BI317_RS05890 and BI317_RS05880.
- H2O [cytosol] + ATP [cytosol] + fe3 [extracellular space] => ADP [cytosol] + Phosphate [cytosol] + H+ [cytosol] + fe3 [cytosol]. ATP phosphohydrolase (ferric-ion-transporting) (EC 3.6.3.30, 7.2.2.e), no gene assigned.
- H2O [cytosol] + ATP [cytosol] + Hg2+ [cytosol] => ADP [cytosol] + Phosphate [cytosol] + H+ [cytosol] + Hg2+ [extracellular space]. Mercury (Hg+2) ABC transporter, encoded by BI317_RS24540.
- O2 + FMNH2 + ethanesulfonate => H2O + FMN + H+ + Acetaldehyde + Sulfite in the cytosol. FMNH2-dependent monooxygenase (ethanesulfonate), encoded by BI317_RS05125.
- H2O [cytosol] + ATP [cytosol] + H2S2O3 [extracellular space] => ADP [cytosol] + Phosphate [cytosol] + H+ [cytosol] + H2S2O3 [cytosol]. thiosulfate transport via ABC system (EC 3.6.3.25, 7.3.2.d), encoded by BI317_RS05880 or BI317_RS05895.
- O2 + FMNH2 + Isethionate => H2O + FMN + H+ + Sulfite + Glycolaldehyde in the cytosol. FMNH2-dependent monooxygenase (EC 1.14.14.5), encoded by BI317_RS05125.

Genes: BI317_RS12615, BI317_RS24540, BI317_RS05125, BI317_RS13470, BI317_RS15345, BI317_RS15360, BI317_RS15340, BI317_RS15355, BI317_RS15350, BI317_RS04625, BI317_RS04620, BI317_RS04630, BI317_RS05895, BI317_RS05885, BI317_RS05890, BI317_RS05880